Alanine and aspartate metabolism in Helicobacter pylori GAMchJs106B
Subsystem of AGORA2 Helicobacter pylori GAMchJs106B, a genome-scale metabolic model of Helicobacter pylori GAMchJs106B, version 2.01. It holds 10 reactions and 10 genes.
Reactions are grouped by the subsystem they have in other AGORA2 strains.

1. L-alanine dehydrogenase (ALAD_L), EC 1.4.1.1
   L-alanine + H2O + NAD+ → H+ + NADH + Ammonium + Pyruvate  (cytoplasm)
   Genes: 1159059.3.988.peg

2. Alanine Racemase (ALAR), EC 5.1.1.1
   L-alanine ⇌ D-alanine  (cytoplasm)
   Genes: 1159059.3.54.peg

3. D-alanine--D-alanine ligase (EC 6.3.2.4) (ALAALA)
   2 D-alanine + ATP → ADP + D-Alanyl-D-alanine + H+ + phosphate  (cytoplasm)

4. D-Amino acid dehydrogenase (DAAD), EC 1.4.99.1
   D-alanine + FAD + H2O → FADH2 + Ammonium + Pyruvate  (cytoplasm)
   Genes: HMPREF1431_RS04915

5. Argininosuccinate Lyase (ARGSL), EC 4.3.2.1
   N(omega)-(L-Arginino)succinate ⇌ L-arginine + Fumarate  (cytoplasm)
   Genes: 1159059.3.1511_25.peg

6. L Aspartate ammonia ligase ADP forming, irreversible (ASPNH4Li)
   L-aspartate + ATP + Ammonium → ADP + L-asparagine + H+ + phosphate  (cytoplasm)
   Genes: WP_001971749.1

7. L-Asparagine:hydroxylamine gamma-aspartyltransferase (HAGAT)
   L-asparagine + H+ + Hydroxylamine ⇌ L-Aspartylhydroxamate + Ammonium  (cytoplasm)
   Genes: WP_000117403.1

8. L-Asparagine Amidohydrolase / Cyanoamino Acid Metabolism / Nitrogen Metabolism Ec:3.5.1.1 Ec:3.5.1.38 (r0127)
   L-asparagine + H2O → L-aspartate + Ammonium  (cytoplasm)
   Genes: 1159059.3.967_15.peg

9. L-aspartase (ASPT), EC 4.3.1.1
   L-aspartate → Fumarate + Ammonium  (cytoplasm)
   Genes: WP_001217502.1 or HMPREF1431_RS02785

10. Aspartate Transaminase (ASPTA), EC 2.6.1.1
   2-Oxoglutarate + L-aspartate ⇌ L-glutamate + Oxaloacetate  (cytoplasm)
   Genes: 1159059.3.1310.peg

Genes: 1159059.3.988.peg, 1159059.3.54.peg, 1159059.3.1511_25.peg, WP_001971749.1, WP_001217502.1, HMPREF1431_RS02785, 1159059.3.1310.peg, HMPREF1431_RS04915, WP_000117403.1, 1159059.3.967_15.peg